Cardiolipin Biosynthesis CL(22:6(4Z,7Z,10Z,13Z,16Z,19Z)/22:5(7Z,10Z,13Z,16Z,19Z)/20:3(11Z,14Z,17Z)/16:0) (SMP0342533)

Organism: Mus musculus
Category: Metabolite Pathway / Metabolic

Description:
Cardiolipin (CL) is an important component of the inner mitochondrial membrane where it constitutes about 20% of the total lipid composition. It is essential for the optimal function of numerous enzymes that are involved in mitochondrial energy metabolism (Wikipedia). Cardiolipin biosynthesis occurs mainly in the mitochondria, but there also exists an alternative synthesis route for CDP-diacylglycerol that takes place in the endoplasmic reticulum. This second route may supplement this pathway. All membrane-localized enzymes are coloured dark green in the image. First, dihydroxyacetone phosphate (or glycerone phosphate) from glycolysis is used by the cytosolic enzyme glycerol-3-phosphate dehydrogenase [NAD(+)] to synthesize sn-glycerol 3-phosphate. Second, the mitochondrial outer membrane enzyme glycerol-3-phosphate acyltransferase esterifies an acyl-group to the sn-1 position of sn-glycerol 3-phosphate to form 1-acyl-sn-glycerol 3-phosphate (lysophosphatidic acid or LPA). Third, the enzyme 1-acyl-sn-glycerol-3-phosphate acyltransferase converts LPA into phosphatidic acid (PA or 1,2-diacyl-sn-glycerol 3-phosphate) by esterifying an acyl-group to the sn-2 position of the glycerol backbone. PA is then transferred to the inner mitochondrial membrane to continue cardiolipin synthesis. Fourth, magnesium-dependent phosphatidate cytidylyltransferase catalyzes the conversion of PA into CDP-diacylglycerol. Fifth, CDP-diacylglycerol--glycerol-3-phosphate 3-phosphatidyltransferase synthesizes phosphatidylglycerophosphate (PGP). Sixth, phosphatidylglycerophosphatase and protein-tyrosine phosphatase dephosphorylates PGP to form phosphatidylglycerol (PG). Last, cardiolipin synthase catalyzes the synthesis of cardiolipin by transferring a phosphatidyl group from a second CDP-diacylglycerol to PG. It requires a divalent metal cation cofactor.

Proteins:
Glycerol-3-phosphate dehydrogenase [NAD(+)], cytoplasmic (Gpd1, P13707); Glycerol-3-phosphate dehydrogenase [NAD(+)], cytoplasmic (Gpd1, Q5DTS5); 1-Acyl-sn-glycerol-3-phosphate acyltransferase epsilon (Agpat5, Q9D1E8); 1-acyl-sn-glycerol-3-phosphate acyltransferase epsilon (Agpat5, Q8CGN6); Phosphatidate cytidylyltransferase 2 (Cds2, Q99L43); Phosphatidate cytidylyltransferase 2 (Cds2, Q6NSU1); CDP-diacylglycerol--glycerol-3-phosphate 3-phosphatidyltransferase, mitochondrial (Pgs1, Q8BHF7); CDP-diacylglycerol--glycerol-3-phosphate 3-phosphatidyltransferase, mitochondrial (Pgs1, Q8R4R7); Phosphatidylglycerophosphatase and protein-tyrosine phosphatase 1 (Ptpmt1, Q66GT5); Phosphatidylglycerophosphatase and protein-tyrosine phosphatase 1 (Ptpmt1, Q9D622); Glycerol-3-phosphate acyltransferase; Cardiolipin synthase

Genes in the diagram:
Gpam, Crls1

Metabolites:
CDP-DG(22:6(4Z,7Z,10Z,13Z,16Z,19Z)/22:5(7Z,10Z,13Z,16Z,19Z)); Clupanodonoyl-CoA; Coenzyme A; Cytidine monophosphate; Cytidine triphosphate; Dihydroxyacetone phosphate; Docosahexaenoyl-CoA; Glycerol 3-phosphate; Hydrogen Ion; LysoPA(22:6(4Z,7Z,10Z,13Z,16Z,19Z)/0:0); NAD; NADH; PA(22:6(4Z,7Z,10Z,13Z,16Z,19Z)/22:5(7Z,10Z,13Z,16Z,19Z)); PG(16:0/16:0); PGP(22:6(4Z,7Z,10Z,13Z,16Z,19Z)/22:5(7Z,10Z,13Z,16Z,19Z)); Phosphate; Pyrophosphate; Water

Reactions among these elements:
1. Dihydroxyacetone phosphate + NADH => Glycerol 3-phosphate + NAD; catalyst: Glycerol-3-phosphate dehydrogenase [NAD(+)], cytoplasmic (Gpd1)
2. Docosahexaenoyl-CoA + Glycerol 3-phosphate => Coenzyme A + LysoPA(22:6(4Z,7Z,10Z,13Z,16Z,19Z)/0:0); catalyst: Glycerol-3-phosphate acyltransferase (Gpam)
3. LysoPA(22:6(4Z,7Z,10Z,13Z,16Z,19Z)/0:0) + Clupanodonoyl-CoA => PA(22:6(4Z,7Z,10Z,13Z,16Z,19Z)/22:5(7Z,10Z,13Z,16Z,19Z)) + Coenzyme A; catalyst: 1-Acyl-sn-glycerol-3-phosphate acyltransferase epsilon (Agpat5)
4. Cytidine triphosphate + PA(22:6(4Z,7Z,10Z,13Z,16Z,19Z)/22:5(7Z,10Z,13Z,16Z,19Z)) => Pyrophosphate + CDP-DG(22:6(4Z,7Z,10Z,13Z,16Z,19Z)/22:5(7Z,10Z,13Z,16Z,19Z)); catalyst: Phosphatidate cytidylyltransferase 2 (Cds2)
5. CDP-DG(22:6(4Z,7Z,10Z,13Z,16Z,19Z)/22:5(7Z,10Z,13Z,16Z,19Z)) + Glycerol 3-phosphate => PGP(22:6(4Z,7Z,10Z,13Z,16Z,19Z)/22:5(7Z,10Z,13Z,16Z,19Z)) + Cytidine monophosphate; catalyst: CDP-diacylglycerol--glycerol-3-phosphate 3-phosphatidyltransferase, mitochondrial (Pgs1)

References:
PMID 3027100, PMID 3755721, PMID 3015943, PMID 1721057, PMID 16682971, PMID 16141072